A KEGG organism pathway
Organism: Cronobacter sakazakii ATCC 29544 (Prokaryotes > Bacteria > Enterobacteria > Cronobacter) (part 1 of 3)
The steps and any description are KEGG's general ones. This genome's genes are matched to them by orthology.

Reaction sequence 1:
Step 1: L-Glutamate <=> L-Glutamyl-tRNA(Glu). tRNA(Glu) + L-Glutamate + ATP <=> L-Glutamyl-tRNA(Glu) + Diphosphate + AMP (R05578, EC 6.1.1.17). Catalysed by glutamyl-tRNA synthetase: CSK29544_02046.
Step 2: L-Glutamyl-tRNA(Glu) <=> (S)-4-Amino-5-oxopentanoate. L-Glutamyl-tRNA(Glu) + NADPH + H+ <=> (S)-4-Amino-5-oxopentanoate + tRNA(Glu) + NADP+ (R04109, EC 1.2.1.70). Catalysed by glutamyl-tRNA reductase: CSK29544_02798.
Step 3: (S)-4-Amino-5-oxopentanoate <=> 5-Aminolevulinate. 5-Aminolevulinate <=> (S)-4-Amino-5-oxopentanoate (R02272, EC 5.4.3.8). Catalysed by glutamate-1-semialdehyde 2,1-aminomutase: CSK29544_00111.
Step 4: 5-Aminolevulinate <=> Porphobilinogen. 2 5-Aminolevulinate <=> Porphobilinogen + 2 H2O (R00036, EC 4.2.1.24). Catalysed by porphobilinogen synthase: CSK29544_04212.
Step 5: Porphobilinogen <=> Hydroxymethylbilane. 4 Porphobilinogen + H2O <=> Hydroxymethylbilane + 4 Ammonia (R00084, EC 2.5.1.61). Catalysed by hydroxymethylbilane synthase: CSK29544_00715.
Step 6: Hydroxymethylbilane <=> Uroporphyrinogen III. Hydroxymethylbilane <=> Uroporphyrinogen III + H2O (R03165, EC 4.2.1.75). Catalysed by uroporphyrinogen-III synthase: CSK29544_00716.
Step 7: Uroporphyrinogen III <=> Coproporphyrinogen III. Uroporphyrinogen III <=> Coproporphyrinogen III + 4 CO2 (R03197, EC 4.1.1.37). Catalysed by uroporphyrinogen decarboxylase: CSK29544_00646.
Step 8: Coproporphyrinogen III <=> Protoporphyrinogen IX. Coproporphyrinogen III + Oxygen <=> Protoporphyrinogen IX + 2 CO2 + 2 H2O (R03220, EC 1.3.3.3). Catalysed by coproporphyrinogen III oxidase: CSK29544_02025. Alternatively: Coproporphyrinogen III + 2 S-Adenosyl-L-methionine <=> Protoporphyrinogen IX + 2 CO2 + 2 L-Methionine + 2 5'-Deoxyadenosine (R06895, EC 1.3.98.3). Catalysed by oxygen-independent coproporphyrinogen III oxidase: CSK29544_00972.
Step 9: Protoporphyrinogen IX <=> Protoporphyrin. Protoporphyrinogen IX + 3 Quinone <=> Protoporphyrin + 3 Hydroquinone (R09489, EC 1.3.5.3). Catalysed by menaquinone-dependent protoporphyrinogen oxidase: CSK29544_00671.
Step 10: Protoporphyrin <=> Heme. Protoporphyrin + Fe2+ <=> Heme + 2 H+ (R00310, EC 4.98.1.1). Catalysed by protoporphyrin/coproporphyrin ferrochelatase: CSK29544_04073.

Reaction sequence 2:
Step 1: Pyruvate <=> (S)-2-Acetolactate. (S)-2-Acetolactate + CO2 <=> 2 Pyruvate (R00226, EC 2.2.1.6). Catalysed by acetolactate synthase I/II/III large subunit: CSK29544_00192, CSK29544_00745, CSK29544_02068; acetolactate synthase I/III small subunit: CSK29544_00191; acetolactate synthase II small subunit: CSK29544_00744.
Step 2: (S)-2-Acetolactate <=> 3-Hydroxy-3-methyl-2-oxobutanoic acid (R05071, EC 1.1.1.86). Catalysed by ketol-acid reductoisomerase: CSK29544_00739.
Step 3: 3-Hydroxy-3-methyl-2-oxobutanoic acid <=> (R)-2,3-Dihydroxy-3-methylbutanoate. (R)-2,3-Dihydroxy-3-methylbutanoate + NADP+ <=> 3-Hydroxy-3-methyl-2-oxobutanoic acid + NADPH + H+ (R04440, EC 1.1.1.86). Catalysed by ketol-acid reductoisomerase: CSK29544_00739.
- Alternative to steps 2-3: (S)-2-Acetolactate => (R)-2,3-Dihydroxy-3-methylbutanoate. (R)-2,3-Dihydroxy-3-methylbutanoate + NADP+ <=> (S)-2-Acetolactate + NADPH + H+ (R04439, EC 1.1.1.86). Catalysed by ketol-acid reductoisomerase: CSK29544_00739.
Step 4: (R)-2,3-Dihydroxy-3-methylbutanoate <=> 3-Methyl-2-oxobutanoic acid. (R)-2,3-Dihydroxy-3-methylbutanoate <=> 3-Methyl-2-oxobutanoic acid + H2O (R04441, EC 4.2.1.9). Catalysed by dihydroxy-acid dehydratase: CSK29544_00742.
Step 5: 3-Methyl-2-oxobutanoic acid <=> L-Valine. L-Valine + 2-Oxoglutarate <=> 3-Methyl-2-oxobutanoic acid + L-Glutamate (R01214, EC 2.6.1.42). Catalysed by branched-chain amino acid aminotransferase: CSK29544_00743.
Step 6: New starting compound: 2-Oxobutanoate <=> (S)-2-Aceto-2-hydroxybutanoate. Pyruvate + 2-Oxobutanoate <=> (S)-2-Aceto-2-hydroxybutanoate + CO2 (R08648, EC 2.2.1.6). Catalysed by acetolactate synthase I/II/III large subunit: CSK29544_00192, CSK29544_00745, CSK29544_02068; acetolactate synthase I/III small subunit: CSK29544_00191; acetolactate synthase II small subunit: CSK29544_00744.
Step 7: (S)-2-Aceto-2-hydroxybutanoate <=> (R)-3-Hydroxy-3-methyl-2-oxopentanoate (R05069, EC 1.1.1.86). Catalysed by ketol-acid reductoisomerase: CSK29544_00739.
Step 8: (R)-3-Hydroxy-3-methyl-2-oxopentanoate <=> (R)-2,3-Dihydroxy-3-methylpentanoate. (R)-2,3-Dihydroxy-3-methylpentanoate + NADP+ <=> (R)-3-Hydroxy-3-methyl-2-oxopentanoate + NADPH + H+ (R05068, EC 1.1.1.86). Catalysed by ketol-acid reductoisomerase: CSK29544_00739.
Step 9: (R)-2,3-Dihydroxy-3-methylpentanoate <=> (S)-3-Methyl-2-oxopentanoic acid. (R)-2,3-Dihydroxy-3-methylpentanoate <=> (S)-3-Methyl-2-oxopentanoic acid + H2O (R05070, EC 4.2.1.9). Catalysed by dihydroxy-acid dehydratase: CSK29544_00742.
Step 10: (S)-3-Methyl-2-oxopentanoic acid <=> L-Isoleucine. L-Isoleucine + 2-Oxoglutarate <=> (S)-3-Methyl-2-oxopentanoic acid + L-Glutamate (R02199, EC 2.6.1.42). Catalysed by branched-chain amino acid aminotransferase: CSK29544_00743.

Reaction sequence 3:
Step 1: 5-Phospho-alpha-D-ribose 1-diphosphate <=> 1-(5-Phospho-D-ribosyl)-ATP. 1-(5-Phospho-D-ribosyl)-ATP + Diphosphate <=> ATP + 5-Phospho-alpha-D-ribose 1-diphosphate (R01071, EC 2.4.2.17). Catalysed by ATP phosphoribosyltransferase: CSK29544_02517.
Step 2: 1-(5-Phospho-D-ribosyl)-ATP <=> Phosphoribosyl-AMP. 1-(5-Phospho-D-ribosyl)-ATP + H2O <=> Phosphoribosyl-AMP + Diphosphate (R04035, EC 3.6.1.31). Catalysed by phosphoribosyl-AMP cyclohydrolase / phosphoribosyl-ATP pyrophosphohydrolase: CSK29544_02510.
Step 3: Phosphoribosyl-AMP <=> 5-(5-Phospho-D-ribosylaminoformimino)-1-(5-phosphoribosyl)-imidazole-4-carboxamide. Phosphoribosyl-AMP + H2O <=> 5-(5-Phospho-D-ribosylaminoformimino)-1-(5-phosphoribosyl)-imidazole-4-carboxamide (R04037, EC 3.5.4.19). Catalysed by phosphoribosyl-AMP cyclohydrolase / phosphoribosyl-ATP pyrophosphohydrolase: CSK29544_02510.
Step 4: 5-(5-Phospho-D-ribosylaminoformimino)-1-(5-phosphoribosyl)-imidazole-4-carboxamide <=> N-(5'-Phospho-D-1'-ribulosylformimino)-5-amino-1-(5''-phospho-D-ribosyl)-4-imidazolecarboxamide (R04640, EC 5.3.1.16). Catalysed by phosphoribosylformimino-5-aminoimidazole carboxamide ribotide isomerase: CSK29544_02512.
Step 5: N-(5'-Phospho-D-1'-ribulosylformimino)-5-amino-1-(5''-phospho-D-ribosyl)-4-imidazolecarboxamide <=> D-erythro-1-(Imidazol-4-yl)glycerol 3-phosphate. N-(5'-Phospho-D-1'-ribulosylformimino)-5-amino-1-(5''-phospho-D-ribosyl)-4-imidazolecarboxamide + L-Glutamine <=> D-erythro-1-(Imidazol-4-yl)glycerol 3-phosphate + 1-(5'-Phosphoribosyl)-5-amino-4-imidazolecarboxamide + L-Glutamate (R04558, EC 4.3.2.10). Catalysed by imidazole glycerol-phosphate synthase subunit HisF: CSK29544_02511; imidazole glycerol-phosphate synthase subunit HisH: CSK29544_02513.
Step 6: D-erythro-1-(Imidazol-4-yl)glycerol 3-phosphate <=> 3-(Imidazol-4-yl)-2-oxopropyl phosphate. D-erythro-1-(Imidazol-4-yl)glycerol 3-phosphate <=> 3-(Imidazol-4-yl)-2-oxopropyl phosphate + H2O (R03457, EC 4.2.1.19). Catalysed by imidazoleglycerol-phosphate dehydratase / histidinol-phosphatase: CSK29544_02514.
Step 7: 3-(Imidazol-4-yl)-2-oxopropyl phosphate <=> L-Histidinol phosphate. L-Histidinol phosphate + 2-Oxoglutarate <=> 3-(Imidazol-4-yl)-2-oxopropyl phosphate + L-Glutamate (R03243, EC 2.6.1.9). Catalysed by histidinol-phosphate aminotransferase: CSK29544_02515.
Step 8: L-Histidinol phosphate <=> L-Histidinol. L-Histidinol phosphate + H2O <=> L-Histidinol + Orthophosphate (R03013, EC 3.1.3.15). Catalysed by imidazoleglycerol-phosphate dehydratase / histidinol-phosphatase: CSK29544_02514.
Step 9: L-Histidinol <=> L-Histidinal. L-Histidinol + NAD+ <=> L-Histidinal + NADH + H+ (R03012, EC 1.1.1.23). Catalysed by histidinol dehydrogenase: CSK29544_02516.
Step 10: L-Histidinal <=> L-Histidine. L-Histidinal + H2O + NAD+ <=> L-Histidine + NADH + H+ (R01163, EC 1.1.1.23). Catalysed by histidinol dehydrogenase: CSK29544_02516.

Reaction sequence 4:
Step 1: GTP <=> 2,5-Diamino-6-(5-phospho-D-ribosylamino)pyrimidin-4(3H)-one. GTP + 4 H2O <=> Formate + 2,5-Diamino-6-(5-phospho-D-ribosylamino)pyrimidin-4(3H)-one + 2 Orthophosphate (R00425, EC 3.5.4.25). Catalysed by GTP cyclohydrolase II: CSK29544_02874.
Step 2: 2,5-Diamino-6-(5-phospho-D-ribosylamino)pyrimidin-4(3H)-one <=> 5-Amino-6-(5'-phosphoribosylamino)uracil. 2,5-Diamino-6-(5-phospho-D-ribosylamino)pyrimidin-4(3H)-one + H2O <=> 5-Amino-6-(5'-phosphoribosylamino)uracil + Ammonia (R03459, EC 3.5.4.26). Catalysed by diaminohydroxyphosphoribosylaminopyrimidine deaminase / 5-amino-6-(5-phosphoribosylamino)uracil reductase: CSK29544_04164.
Step 3: 5-Amino-6-(5'-phosphoribosylamino)uracil <=> 5-Amino-6-(5'-phospho-D-ribitylamino)uracil. 5-Amino-6-(5'-phospho-D-ribitylamino)uracil + NADP+ <=> 5-Amino-6-(5'-phosphoribosylamino)uracil + NADPH + H+ (R03458, EC 1.1.1.193). Catalysed by diaminohydroxyphosphoribosylaminopyrimidine deaminase / 5-amino-6-(5-phosphoribosylamino)uracil reductase: CSK29544_04164.
Step 4: 5-Amino-6-(5'-phospho-D-ribitylamino)uracil <=> 5-Amino-6-(1-D-ribitylamino)uracil. 5-Amino-6-(5'-phospho-D-ribitylamino)uracil + H2O <=> 5-Amino-6-(1-D-ribitylamino)uracil + Orthophosphate (R07280, EC 3.1.3.104). Catalysed by FMN hydrolase / 5-amino-6-(5-phospho-D-ribitylamino)uracil phosphatase: CSK29544_03800; FMN hydrolase / 5-amino-6-(5-phospho-D-ribitylamino)uracil phosphatase: CSK29544_00708.
Step 5: New starting compound: D-Ribulose 5-phosphate <=> L-3,4-Dihydroxybutan-2-one 4-phosphate. D-Ribulose 5-phosphate <=> L-3,4-Dihydroxybutan-2-one 4-phosphate + Formate (R07281, EC 4.1.99.12). Catalysed by 3,4-dihydroxy 2-butanone 4-phosphate synthase: CSK29544_01631.
Step 6: 5-Amino-6-(1-D-ribitylamino)uracil + L-3,4-Dihydroxybutan-2-one 4-phosphate <=> 6,7-Dimethyl-8-(D-ribityl)lumazine. 5-Amino-6-(1-D-ribitylamino)uracil + L-3,4-Dihydroxybutan-2-one 4-phosphate <=> 6,7-Dimethyl-8-(D-ribityl)lumazine + 2 H2O + Orthophosphate (R04457, EC 2.5.1.78). Catalysed by 6,7-dimethyl-8-ribityllumazine synthase: CSK29544_04163.
Step 7: 6,7-Dimethyl-8-(D-ribityl)lumazine <=> Riboflavin. 2 6,7-Dimethyl-8-(D-ribityl)lumazine <=> Riboflavin + 5-Amino-6-(1-D-ribitylamino)uracil (R00066, EC 2.5.1.9). Catalysed by riboflavin synthase: CSK29544_03308.
Step 8: Riboflavin <=> FMN. ATP + Riboflavin <=> ADP + FMN (R00549, EC 2.7.1.26). Catalysed by riboflavin kinase / FMN adenylyltransferase: CSK29544_00246.
Step 9: FMN <=> FAD. ATP + FMN <=> Diphosphate + FAD (R00161, EC 2.7.7.2). Catalysed by riboflavin kinase / FMN adenylyltransferase: CSK29544_00246.

Reaction sequence 5:
Step 1: Chorismate <=> Isochorismate (R01717, EC 5.4.4.2). Catalysed by isochorismate synthase: CSK29544_02008; menaquinone-specific isochorismate synthase: CSK29544_02255.
Step 2: Isochorismate <=> 2-Succinyl-5-enolpyruvyl-6-hydroxy-3-cyclohexene-1-carboxylate. Isochorismate + 2-Oxoglutarate <=> 2-Succinyl-5-enolpyruvyl-6-hydroxy-3-cyclohexene-1-carboxylate + CO2 (R08165, EC 2.2.1.9). Catalysed by 2-succinyl-5-enolpyruvyl-6-hydroxy-3-cyclohexene-1-carboxylate synthase: CSK29544_02256.
Step 3: 2-Succinyl-5-enolpyruvyl-6-hydroxy-3-cyclohexene-1-carboxylate <=> (1R,6R)-6-Hydroxy-2-succinylcyclohexa-2,4-diene-1-carboxylate. 2-Succinyl-5-enolpyruvyl-6-hydroxy-3-cyclohexene-1-carboxylate <=> (1R,6R)-6-Hydroxy-2-succinylcyclohexa-2,4-diene-1-carboxylate + Pyruvate (R08166, EC 4.2.99.20). Catalysed by 2-succinyl-6-hydroxy-2,4-cyclohexadiene-1-carboxylate synthase: CSK29544_02257.
Step 4: (1R,6R)-6-Hydroxy-2-succinylcyclohexa-2,4-diene-1-carboxylate <=> 2-Succinylbenzoate. 2-Succinylbenzoate + H2O <=> (1R,6R)-6-Hydroxy-2-succinylcyclohexa-2,4-diene-1-carboxylate (R04031, EC 4.2.1.113). Catalysed by o-succinylbenzoate synthase: CSK29544_02259.
Step 5: 2-Succinylbenzoate <=> 2-Succinylbenzoyl-CoA. ATP + 2-Succinylbenzoate + CoA <=> AMP + Diphosphate + 2-Succinylbenzoyl-CoA (R04030, EC 6.2.1.26). Catalysed by o-succinylbenzoate---CoA ligase: CSK29544_02260.
Step 6: 2-Succinylbenzoyl-CoA <=> 1,4-Dihydroxy-2-naphthoyl-CoA. 2-Succinylbenzoyl-CoA <=> 1,4-Dihydroxy-2-naphthoyl-CoA + H2O (R07263, EC 4.1.3.36). Catalysed by naphthoate synthase: CSK29544_02258.
Step 7: 1,4-Dihydroxy-2-naphthoyl-CoA <=> 1,4-Dihydroxy-2-naphthoate. 1,4-Dihydroxy-2-naphthoyl-CoA + H2O <=> 1,4-Dihydroxy-2-naphthoate + CoA (R07262, EC 3.1.2.28). Catalysed by 1,4-dihydroxy-2-naphthoyl-CoA hydrolase: CSK29544_03388.
Step 8: 1,4-Dihydroxy-2-naphthoate + all-trans-Polyprenyl diphosphate <=> Demethylmenaquinol. all-trans-Polyprenyl diphosphate + 1,4-Dihydroxy-2-naphthoate <=> Demethylmenaquinol + Diphosphate + CO2 (R10757, EC 2.5.1.74). Catalysed by 1,4-dihydroxy-2-naphthoate polyprenyltransferase: CSK29544_00832.
Step 9: Demethylmenaquinol <=> Menaquinol. Demethylmenaquinol + S-Adenosyl-L-methionine <=> Menaquinol + S-Adenosyl-L-homocysteine (R09736, EC 2.1.1.163). Catalysed by demethylmenaquinone methyltransferase / 2-methoxy-6-polyprenyl-1,4-benzoquinol methylase: CSK29544_00688.

Reaction sequence 6:
Step 1: Chorismate <=> 4-Hydroxybenzoate. 4-Hydroxybenzoate + Pyruvate <=> Chorismate (R01302, EC 4.1.3.40). Catalysed by chorismate lyase: CSK29544_01366.
Step 2: 4-Hydroxybenzoate + all-trans-Polyprenyl diphosphate <=> 4-Hydroxy-3-polyprenylbenzoate. all-trans-Polyprenyl diphosphate + 4-Hydroxybenzoate <=> 4-Hydroxy-3-polyprenylbenzoate + Diphosphate (R05000, EC 2.5.1.39). Catalysed by 4-hydroxybenzoate polyprenyltransferase: CSK29544_01367.
Step 3: 4-Hydroxy-3-polyprenylbenzoate <=> 2-Polyprenylphenol. 2-Polyprenylphenol + CO2 <=> 4-Hydroxy-3-polyprenylbenzoate (R04985, EC 4.1.1.98). Catalysed by 4-hydroxy-3-polyprenylbenzoate decarboxylase: CSK29544_00679; flavin prenyltransferase: CSK29544_01801, CSK29544_02214.
Step 4: 2-Polyprenylphenol <=> 2-Polyprenyl-6-hydroxyphenol. 2-Polyprenylphenol + NADPH + H+ + Oxygen <=> 2-Polyprenyl-6-hydroxyphenol + NADP+ + H2O (R08768, EC 1.14.13.240). Catalysed by 2-polyprenylphenol 6-hydroxylase: CSK29544_01685.
Step 5: 2-Polyprenyl-6-hydroxyphenol <=> 2-Polyprenyl-6-methoxyphenol. 2-Polyprenyl-6-hydroxyphenol + S-Adenosyl-L-methionine <=> 2-Polyprenyl-6-methoxyphenol + S-Adenosyl-L-homocysteine (R08769, EC 2.1.1.222). Catalysed by 2-polyprenyl-6-hydroxyphenyl methylase / 3-demethylubiquinone-9 3-methyltransferase: CSK29544_02350.
Step 6: 2-Polyprenyl-6-methoxyphenol <=> 2-Methoxy-6-all-trans-polyprenyl-1,4-benzoquinol. 2-Polyprenyl-6-methoxyphenol + Oxygen <=> 2-Methoxy-6-all-trans-polyprenyl-1,4-benzoquinol + H2O (R12658, EC 1.14.13.-). Catalysed by 2-octaprenyl-6-methoxyphenol hydroxylase: CSK29544_01684.
Step 7: 2-Methoxy-6-all-trans-polyprenyl-1,4-benzoquinol <=> 5-Methoxy-2-methyl-3-(all-trans-polyprenyl)benzene-1,4-diol. S-Adenosyl-L-methionine + 2-Methoxy-6-all-trans-polyprenyl-1,4-benzoquinol <=> S-Adenosyl-L-homocysteine + 5-Methoxy-2-methyl-3-(all-trans-polyprenyl)benzene-1,4-diol (R09737, EC 2.1.1.201). Catalysed by demethylmenaquinone methyltransferase / 2-methoxy-6-polyprenyl-1,4-benzoquinol methylase: CSK29544_00688.
Step 8: 5-Methoxy-2-methyl-3-(all-trans-polyprenyl)benzene-1,4-diol <=> 3-Demethylubiquinol. 5-Methoxy-2-methyl-3-(all-trans-polyprenyl)benzene-1,4-diol + Reduced acceptor + Oxygen <=> 3-Demethylubiquinol + Acceptor + H2O (R12067, EC 1.14.99.60). Catalysed by 3-demethoxyubiquinol 3-hydroxylase: CSK29544_03962.
Step 9: 3-Demethylubiquinol <=> Ubiquinol. S-Adenosyl-L-methionine + 3-Demethylubiquinol <=> S-Adenosyl-L-homocysteine + Ubiquinol (R12657, EC 2.1.1.64). Catalysed by 2-polyprenyl-6-hydroxyphenyl methylase / 3-demethylubiquinone-9 3-methyltransferase: CSK29544_02350.

Reaction sequence 7:
Step 1: D-Glyceraldehyde 3-phosphate + Pyruvate <=> 1-Deoxy-D-xylulose 5-phosphate. Pyruvate + D-Glyceraldehyde 3-phosphate <=> 1-Deoxy-D-xylulose 5-phosphate + CO2 (R05636, EC 2.2.1.7). Catalysed by 1-deoxy-D-xylulose-5-phosphate synthase: CSK29544_04158.
Step 2: 1-Deoxy-D-xylulose 5-phosphate <=> 2-C-Methyl-D-erythritol 4-phosphate. 2-C-Methyl-D-erythritol 4-phosphate + NADP+ <=> 1-Deoxy-D-xylulose 5-phosphate + NADPH + H+ (R05688, EC 1.1.1.267). Catalysed by 1-deoxy-D-xylulose-5-phosphate reductoisomerase: CSK29544_00095.
Step 3: 2-C-Methyl-D-erythritol 4-phosphate <=> 4-(Cytidine 5'-diphospho)-2-C-methyl-D-erythritol. 2-C-Methyl-D-erythritol 4-phosphate + CTP <=> 4-(Cytidine 5'-diphospho)-2-C-methyl-D-erythritol + Diphosphate (R05633, EC 2.7.7.60). Catalysed by 2-C-methyl-D-erythritol 4-phosphate cytidylyltransferase: CSK29544_01790.
Step 4: 4-(Cytidine 5'-diphospho)-2-C-methyl-D-erythritol <=> 2-Phospho-4-(cytidine 5'-diphospho)-2-C-methyl-D-erythritol. 4-(Cytidine 5'-diphospho)-2-C-methyl-D-erythritol + ATP <=> 2-Phospho-4-(cytidine 5'-diphospho)-2-C-methyl-D-erythritol + ADP (R05634, EC 2.7.1.148). Catalysed by 4-diphosphocytidyl-2-C-methyl-D-erythritol kinase: CSK29544_02797.
Step 5: 2-Phospho-4-(cytidine 5'-diphospho)-2-C-methyl-D-erythritol <=> 2-C-Methyl-D-erythritol 2,4-cyclodiphosphate. 2-Phospho-4-(cytidine 5'-diphospho)-2-C-methyl-D-erythritol <=> 2-C-Methyl-D-erythritol 2,4-cyclodiphosphate + CMP (R05637, EC 4.6.1.12). Catalysed by 2-C-methyl-D-erythritol 2,4-cyclodiphosphate synthase: CSK29544_01791.
Step 6: 2-C-Methyl-D-erythritol 2,4-cyclodiphosphate <=> 1-Hydroxy-2-methyl-2-butenyl 4-diphosphate. 2-C-Methyl-D-erythritol 2,4-cyclodiphosphate + 2 Reduced ferredoxin <=> 1-Hydroxy-2-methyl-2-butenyl 4-diphosphate + H2O + 2 Oxidized ferredoxin (R08689, EC 1.17.7.1). Catalysed by (E)-4-hydroxy-3-methylbut-2-enyl-diphosphate synthase: CSK29544_01952. Alternatively: 1-Hydroxy-2-methyl-2-butenyl 4-diphosphate + H2O + Oxidized flavodoxin <=> 2-C-Methyl-D-erythritol 2,4-cyclodiphosphate + Reduced flavodoxin (R10859, EC 1.17.7.3). Catalysed by (E)-4-hydroxy-3-methylbut-2-enyl-diphosphate synthase: CSK29544_01952.
Step 7: 1-Hydroxy-2-methyl-2-butenyl 4-diphosphate <=> Isopentenyl diphosphate. 1-Hydroxy-2-methyl-2-butenyl 4-diphosphate + 2 Reduced ferredoxin + 2 H+ <=> Isopentenyl diphosphate + 2 Oxidized ferredoxin + H2O (R05884, EC 1.17.7.4). Catalysed by 4-hydroxy-3-methylbut-2-en-1-yl diphosphate reductase: CSK29544_00242.
Step 8: Isopentenyl diphosphate <=> Dimethylallyl diphosphate (R01123, EC 5.3.3.2). Catalysed by isopentenyl-diphosphate Delta-isomerase: CSK29544_01601.

Reaction sequence 8:
Step 1: L-Glutamyl-tRNA(Glu) <=> (S)-4-Amino-5-oxopentanoate. Reaction R04109 (CSK29544_02798), as in step 2 of reaction sequence 1.
Step 2: (S)-4-Amino-5-oxopentanoate <=> 5-Aminolevulinate. Reaction R02272 (CSK29544_00111), as in step 3 of reaction sequence 1.
Step 3: 5-Aminolevulinate <=> Porphobilinogen. Reaction R00036 (CSK29544_04212), as in step 4 of reaction sequence 1.
Step 4: Porphobilinogen <=> Hydroxymethylbilane. Reaction R00084 (CSK29544_00715), as in step 5 of reaction sequence 1.
Step 5: Hydroxymethylbilane <=> Uroporphyrinogen III. Reaction R03165 (CSK29544_00716), as in step 6 of reaction sequence 1.
Step 6: Uroporphyrinogen III <=> Precorrin 2. 2 S-Adenosyl-L-methionine + Uroporphyrinogen III <=> 2 S-Adenosyl-L-homocysteine + Precorrin 2 (R03194, EC 2.1.1.107). Catalysed by uroporphyrin-III C-methyltransferase / precorrin-2 dehydrogenase / sirohydrochlorin ferrochelatase: CSK29544_01251, CSK29544_01784; uroporphyrin-III C-methyltransferase: CSK29544_00717.
Step 7: Precorrin 2 <=> Sirohydrochlorin. Precorrin 2 + NAD+ <=> Sirohydrochlorin + NADH + H+ (R03947, EC 1.3.1.76). Catalysed by uroporphyrin-III C-methyltransferase / precorrin-2 dehydrogenase / sirohydrochlorin ferrochelatase: CSK29544_01251, CSK29544_01784.
Step 8: Sirohydrochlorin <=> Siroheme. Siroheme + 2 H+ <=> Fe2+ + Sirohydrochlorin (R02864, EC 4.99.1.4). Catalysed by uroporphyrin-III C-methyltransferase / precorrin-2 dehydrogenase / sirohydrochlorin ferrochelatase: CSK29544_01251, CSK29544_01784.

Reaction sequence 9:
Step 1: Chorismate <=> 4-Hydroxybenzoate. Reaction R01302 (CSK29544_01366), as in step 1 of reaction sequence 6.
Step 2: 4-Hydroxybenzoate + all-trans-Polyprenyl diphosphate <=> 4-Hydroxy-3-polyprenylbenzoate. Reaction R05000 (CSK29544_01367), as in step 2 of reaction sequence 6.
Step 3: 4-Hydroxy-3-polyprenylbenzoate <=> 2-Polyprenylphenol. Reaction R04985 (CSK29544_00679, CSK29544_01801, CSK29544_02214), as in step 3 of reaction sequence 6.
Step 4: 2-Polyprenylphenol <=> 2-Polyprenyl-6-hydroxyphenol. 2-Polyprenylphenol + Prephenate + Acceptor <=> 2-Polyprenyl-6-hydroxyphenol + Phenylpyruvate + CO2 + Reduced acceptor (R13439, EC 1.97.1.15). Catalysed by 2-(all-trans-polyprenyl)phenol 6-hydroxylase (prephenate) UbiU: CSK29544_00529; 2-(all-trans-polyprenyl)phenol 6-hydroxylase (prephenate) UbiV: CSK29544_00530.
Step 5: 2-Polyprenyl-6-hydroxyphenol <=> 2-Polyprenyl-6-methoxyphenol. Reaction R08769 (CSK29544_02350), as in step 5 of reaction sequence 6.
Step 6: 2-Polyprenyl-6-methoxyphenol <=> 2-Methoxy-6-all-trans-polyprenyl-1,4-benzoquinol. 2-Polyprenyl-6-methoxyphenol + Prephenate + Acceptor <=> 2-Methoxy-6-all-trans-polyprenyl-1,4-benzoquinol + Phenylpyruvate + CO2 + Reduced acceptor (R13440, EC 1.97.1.15). Catalysed by 2-(all-trans-polyprenyl)phenol 6-hydroxylase (prephenate) UbiU: CSK29544_00529; 2-(all-trans-polyprenyl)phenol 6-hydroxylase (prephenate) UbiV: CSK29544_00530.
Step 7: 2-Methoxy-6-all-trans-polyprenyl-1,4-benzoquinol <=> 5-Methoxy-2-methyl-3-(all-trans-polyprenyl)benzene-1,4-diol. Reaction R09737 (CSK29544_00688), as in step 7 of reaction sequence 6.
Step 8: 5-Methoxy-2-methyl-3-(all-trans-polyprenyl)benzene-1,4-diol <=> 3-Demethylubiquinol. 5-Methoxy-2-methyl-3-(all-trans-polyprenyl)benzene-1,4-diol + Prephenate + Acceptor <=> 3-Demethylubiquinol + Phenylpyruvate + CO2 + Reduced acceptor (R13441, EC 1.97.1.15). Catalysed by 2-(all-trans-polyprenyl)phenol 6-hydroxylase (prephenate) UbiU: CSK29544_00529; 2-(all-trans-polyprenyl)phenol 6-hydroxylase (prephenate) UbiV: CSK29544_00530.
Step 9: 3-Demethylubiquinol <=> Ubiquinol. Reaction R12657 (CSK29544_02350), as in step 9 of reaction sequence 6.

Reaction sequence 10:
Step 1: Phosphoenolpyruvate + D-Erythrose 4-phosphate <=> 2-Dehydro-3-deoxy-D-arabino-heptonate 7-phosphate. Phosphoenolpyruvate + D-Erythrose 4-phosphate + H2O <=> 2-Dehydro-3-deoxy-D-arabino-heptonate 7-phosphate + Orthophosphate (R01826, EC 2.5.1.54). Catalysed by 3-deoxy-7-phosphoheptulonate synthase: CSK29544_01870, CSK29544_03395, CSK29544_03893.
Step 2: 2-Dehydro-3-deoxy-D-arabino-heptonate 7-phosphate <=> 3-Dehydroquinate. 2-Dehydro-3-deoxy-D-arabino-heptonate 7-phosphate <=> 3-Dehydroquinate + Orthophosphate (R03083, EC 4.2.3.4). Catalysed by 3-dehydroquinate synthase: CSK29544_01239.
Step 3: 3-Dehydroquinate <=> 3-Dehydroshikimate. 3-Dehydroquinate <=> 3-Dehydroshikimate + H2O (R03084, EC 4.2.1.10). Catalysed by 3-dehydroquinate dehydratase II: CSK29544_00620.
Step 4: 3-Dehydroshikimate <=> Shikimate. Shikimate + NADP+ <=> 3-Dehydroshikimate + NADPH + H+ (R02413, EC 1.1.1.25). Catalysed by shikimate dehydrogenase: CSK29544_01329.
Step 5: Shikimate <=> Shikimate 3-phosphate. ATP + Shikimate <=> ADP + Shikimate 3-phosphate (R02412, EC 2.7.1.71). Catalysed by shikimate kinase: CSK29544_01238, CSK29544_04188.
Step 6: Shikimate 3-phosphate <=> 5-O-(1-Carboxyvinyl)-3-phosphoshikimate. Phosphoenolpyruvate + Shikimate 3-phosphate <=> Orthophosphate + 5-O-(1-Carboxyvinyl)-3-phosphoshikimate (R03460, EC 2.5.1.19). Catalysed by 3-phosphoshikimate 1-carboxyvinyltransferase: CSK29544_03743.
Step 7: 5-O-(1-Carboxyvinyl)-3-phosphoshikimate <=> Chorismate. 5-O-(1-Carboxyvinyl)-3-phosphoshikimate <=> Chorismate + Orthophosphate (R01714, EC 4.2.3.5). Catalysed by chorismate synthase: CSK29544_02195.

Reaction sequence 11:
Step 1: Chorismate <=> Anthranilate. Chorismate + Ammonia <=> Anthranilate + Pyruvate + H2O (R00985, EC 4.1.3.27). Catalysed by anthranilate synthase component I: CSK29544_02861; anthranilate synthase/phosphoribosyltransferase: CSK29544_02860. Alternatively: Chorismate + L-Glutamine <=> Anthranilate + Pyruvate + L-Glutamate (R00986, EC 4.1.3.27). Catalysed by anthranilate synthase component I: CSK29544_02861; anthranilate synthase/phosphoribosyltransferase: CSK29544_02860.
Step 2: Anthranilate <=> N-(5-Phospho-D-ribosyl)anthranilate. N-(5-Phospho-D-ribosyl)anthranilate + Diphosphate <=> Anthranilate + 5-Phospho-alpha-D-ribose 1-diphosphate (R01073, EC 2.4.2.18). Catalysed by anthranilate synthase/phosphoribosyltransferase: CSK29544_02860.
Step 3: N-(5-Phospho-D-ribosyl)anthranilate <=> 1-(2-Carboxyphenylamino)-1-deoxy-D-ribulose 5-phosphate (R03509, EC 5.3.1.24). Catalysed by indole-3-glycerol phosphate synthase / phosphoribosylanthranilate isomerase: CSK29544_02859.
Step 4: 1-(2-Carboxyphenylamino)-1-deoxy-D-ribulose 5-phosphate <=> Indoleglycerol phosphate. 1-(2-Carboxyphenylamino)-1-deoxy-D-ribulose 5-phosphate <=> Indoleglycerol phosphate + CO2 + H2O (R03508, EC 4.1.1.48). Catalysed by indole-3-glycerol phosphate synthase / phosphoribosylanthranilate isomerase: CSK29544_02859.
Step 5: Indoleglycerol phosphate <=> L-Tryptophan. L-Serine + Indoleglycerol phosphate <=> L-Tryptophan + D-Glyceraldehyde 3-phosphate + H2O (R02722, EC 4.2.1.20). Catalysed by tryptophan synthase alpha chain: CSK29544_02857; tryptophan synthase beta chain: CSK29544_02858.

Reaction sequence 12:
Step 1: Acetyl-CoA + Oxaloacetate <=> Citrate. Citrate + CoA <=> Acetyl-CoA + H2O + Oxaloacetate (R00351, EC 2.3.3.1). Catalysed by citrate synthase: CSK29544_03922.
Step 2: Citrate <=> cis-Aconitate. Citrate <=> cis-Aconitate + H2O (R01325, EC 4.2.1.3). Catalysed by aconitate hydratase: CSK29544_02873; aconitate hydratase 2 / 2-methylisocitrate dehydratase: CSK29544_00139.
Step 3: cis-Aconitate <=> Isocitrate. Isocitrate <=> cis-Aconitate + H2O (R01900, EC 4.2.1.3). Catalysed by aconitate hydratase: CSK29544_02873; aconitate hydratase 2 / 2-methylisocitrate dehydratase: CSK29544_00139.
Step 4: Isocitrate <=> Glyoxylate. Isocitrate <=> Succinate + Glyoxylate (R00479, EC 4.1.3.1). Catalysed by isocitrate/methylisocitrate lyase: CSK29544_01335.
Step 5: Acetyl-CoA + Glyoxylate <=> (S)-Malate. (S)-Malate + CoA <=> Acetyl-CoA + H2O + Glyoxylate (R00472, EC 2.3.3.9). Catalysed by malate synthase: CSK29544_01334.
Step 6: (S)-Malate <=> Oxaloacetate. (S)-Malate + NAD+ <=> Oxaloacetate + NADH + H+ (R00342, EC 1.1.1.37). Catalysed by malate dehydrogenase: CSK29544_00599.

Reaction sequence 13:
Step 1: L-Aspartate <=> 4-Phospho-L-aspartate. ATP + L-Aspartate <=> ADP + 4-Phospho-L-aspartate (R00480, EC 2.7.2.4). Catalysed by aspartate kinase: CSK29544_01352; bifunctional aspartokinase / homoserine dehydrogenase 1: CSK29544_00266; bifunctional aspartokinase / homoserine dehydrogenase 2: CSK29544_00770.
Step 2: 4-Phospho-L-aspartate <=> L-Aspartate 4-semialdehyde. L-Aspartate 4-semialdehyde + Orthophosphate + NADP+ <=> 4-Phospho-L-aspartate + NADPH + H+ (R02291, EC 1.2.1.11). Catalysed by aspartate-semialdehyde dehydrogenase: CSK29544_01197.
Step 3: L-Aspartate 4-semialdehyde <=> L-Homoserine. L-Homoserine + NAD+ <=> L-Aspartate 4-semialdehyde + NADH + H+ (R01773, EC 1.1.1.3). Catalysed by bifunctional aspartokinase / homoserine dehydrogenase 1: CSK29544_00266; bifunctional aspartokinase / homoserine dehydrogenase 2: CSK29544_00770. Alternatively: L-Homoserine + NADP+ <=> L-Aspartate 4-semialdehyde + NADPH + H+ (R01775, EC 1.1.1.3). Catalysed by bifunctional aspartokinase / homoserine dehydrogenase 1: CSK29544_00266; bifunctional aspartokinase / homoserine dehydrogenase 2: CSK29544_00770.
Step 4: L-Homoserine <=> O-Phospho-L-homoserine. ATP + L-Homoserine <=> ADP + O-Phospho-L-homoserine (R01771, EC 2.7.1.39). Catalysed by homoserine kinase: CSK29544_00265.
Step 5: O-Phospho-L-homoserine <=> L-Threonine. O-Phospho-L-homoserine + H2O <=> L-Threonine + Orthophosphate (R01466, EC 4.2.3.1). Catalysed by threonine synthase: CSK29544_00264.

Reaction sequence 14 (genes listed for only part of it):
Step 1: Geranylgeranyl diphosphate <=> Prephytoene diphosphate. 2 Geranylgeranyl diphosphate <=> Diphosphate + Prephytoene diphosphate (R02065, EC 2.5.1.32). Catalysed by 15-cis-phytoene synthase: CSK29544_01597.
Step 2: Prephytoene diphosphate <=> 15-cis-Phytoene. Prephytoene diphosphate <=> Diphosphate + 15-cis-Phytoene (R04218, EC 2.5.1.32). Catalysed by 15-cis-phytoene synthase: CSK29544_01597.
Step 3: 15-cis-Phytoene <=> 15,9'-dicis-Phytofluene. Reaction R09653. No gene is listed for this step.
Step 4: 15,9'-dicis-Phytofluene <=> 9,15,9'-tricis-zeta-Carotene. Reaction R09654. No gene is listed for this step.
Step 5: 9,15,9'-tricis-zeta-Carotene <=> 9,9'-dicis-zeta-Carotene. Reaction R09655. No gene is listed for this step.
Step 6: 9,9'-dicis-zeta-Carotene <=> 7,9,9'-tricis-Neurosporene. Reaction R09656. No gene is listed for this step.
Step 7: 7,9,9'-tricis-Neurosporene <=> 7,9,7',9'-tetracis-Lycopene. Reaction R09658. No gene is listed for this step.
Step 8: 7,9,7',9'-tetracis-Lycopene <=> Lycopene. Reaction R07512. No gene is listed for this step.
Step 9: From the product of step 2: 15-cis-Phytoene <=> all-trans-Phytofluene. 15-cis-Phytoene + Acceptor <=> all-trans-Phytofluene + Reduced acceptor (R09692, EC 1.3.99.28, 1.3.99.29, 1.3.99.31). Catalysed by phytoene desaturase: CSK29544_01598.
Step 10: all-trans-Phytofluene <=> all-trans-zeta-Carotene. all-trans-Phytofluene + Acceptor <=> all-trans-zeta-Carotene + Reduced acceptor (R04787, EC 1.3.99.28, 1.3.99.29, 1.3.99.31). Catalysed by phytoene desaturase: CSK29544_01598.
Step 11: all-trans-zeta-Carotene <=> all-trans-Neurosporene. all-trans-zeta-Carotene + Reduced acceptor + Oxygen <=> all-trans-Neurosporene + 2 H2O + Acceptor (R04798, EC 1.3.99.26, 1.3.99.28, 1.3.99.31). Catalysed by phytoene desaturase: CSK29544_01598.
Step 12: all-trans-Neurosporene <=> Lycopene. all-trans-Neurosporene + Reduced acceptor + Oxygen <=> Lycopene + Acceptor + 2 H2O (R04800, EC 1.3.99.26, 1.3.99.31). Catalysed by phytoene desaturase: CSK29544_01598.

Reaction sequence 15:
Step 1: D-Glucose 1-phosphate <=> ADP-glucose. ATP + D-Glucose 1-phosphate <=> Diphosphate + ADP-glucose (R00948, EC 2.7.7.27). Catalysed by glucose-1-phosphate adenylyltransferase: CSK29544_01200.
Step 2: ADP-glucose <=> Amylose. ADP-glucose + Amylose <=> ADP + Amylose (R02421, EC 2.4.1.21). Catalysed by starch synthase: CSK29544_01201.
Step 3: Amylose <=> Starch (R02110, EC 2.4.1.18). Catalysed by 1,4-alpha-glucan branching enzyme: CSK29544_01198.

Name of this pathway: Biosynthesis of secondary metabolites - Cronobacter sakazakii ATCC 29544
KEGG pathway csj01110
Class: Pathway map
